AGORA2 Haemophilus parainfluenzae HK262: Valine, leucine, and isoleucine metabolism
Organism: Haemophilus parainfluenzae HK262
25 reactions and 23 genes.
Reactions are grouped by the subsystem they have in other AGORA2 strains.

reaction | equation | compartment | EC | gene rule | PMID
ALAM: (2S)-alpha-Leucine 2,3-aminomutase | L-leucine <=> (3R)-beta-Leucine | cytoplasm | - | WP_005697936.1 or HMPREF1118_RS06415 | -
DHAD1: dihydroxy-acid dehydratase (2,3-dihydroxy-3-methylbutanoate) | (R)-2,3-Dihydroxy-3-methylbutanoate => 3-methyl-2-oxobutanoate + Water | cytoplasm | 4.2.1.9 | 1095745.3.1881.peg or 1095745.3.1882.peg | -
3MOBS: 3-methyl-2-oxobutanoate synthase | 3-Carboxy-3-hydroxy-4-methylpentanoate + Coenzyme A + proton <=> 3-methyl-2-oxobutanoate + Acetyl-CoA + Water | cytoplasm | 2.3.3.13, 4.1.3.12 | 1095745.3.1433.peg | -
VALTA: Valine Transaminase | 2-Oxoglutarate + L-valine <=> 3-methyl-2-oxobutanoate + L-glutamate | cytoplasm | 2.6.1.42, 2.6.1.6 | 1095745.3.1575_18.peg | -
ILETA: Isoleucine Transaminase | 2-Oxoglutarate + L-isoleucine <=> 3-methyl-2-oxopentanoate + L-glutamate | cytoplasm | 2.6.1.42 | 1095745.3.1575_18.peg | -
OIVD3: 2-oxoisovalerate dehydrogenase (acylating; 3-methyl-2-oxopentanoate) | 3-methyl-2-oxopentanoate + Coenzyme A + Nicotinamide adenine dinucleotide => 2-methylbutanoyl-CoA(4-) + Carbon dioxide + Nicotinamide adenine dinucleotide - reduced | cytoplasm | 1.2.1.25 | - | -
LEUTA: Leucine Transaminase | 2-Oxoglutarate + L-leucine <=> 4-methyl-2-oxopentanoate + L-glutamate | cytoplasm | 2.6.1.42, 2.6.1.6, 2.6.1.67 | 1095745.3.1575_18.peg | -
OIVD1r: 2-oxoisovalerate dehydrogenase (acylating; 4-methyl-2-oxopentaoate) | 4-methyl-2-oxopentanoate + Coenzyme A + Nicotinamide adenine dinucleotide <=> Carbon dioxide + Isovaleryl-CoA + Nicotinamide adenine dinucleotide - reduced | cytoplasm | 1.2.1.25 | - | -
IPMD2: (2R,3S)-3-methylmalate:NAD+ oxidoreductase | D-erythro-3-Methylmalate + Nicotinamide adenine dinucleotide => 2-Oxobutanoate + Carbon dioxide + Nicotinamide adenine dinucleotide - reduced | cytoplasm | - | 1095745.3.1432.peg | -
ACHBPL: (S)-2-Aceto-2-hydroxybutanoate pyruvate-lyase (carboxylating) | 2-Oxobutanoate + Hydroxy ethyl Thiamin diphosphate <=> (S)-2-Aceto-2-hydroxybutanoate + Thiamine diphosphate | cytoplasm | 2.2.1.6 | 1095745.3.1331_7.peg or 1095745.3.1332_6.peg or 1095745.3.1884_6.peg | -
2AHBUTI: (S)-2-Aceto-2-hydroxybutanoate isomerase | (S)-2-Aceto-2-hydroxybutanoate <=> (R)-3-Hydroxy-3-methyl-2-oxopentanoate | cytoplasm | 1.1.1.86, 5.4.99.3 | WP_005699209.1 or HMPREF1118_RS00150 or WP_005699209.1 or HMPREF1118_RS00150 | -
23DHMPO: (R)-2,3-Dihydroxy-3-methylpentanoate:NADP+ oxidoreductase | (R)-2,3-Dihydroxy-3-methylpentanoate + Nicotinamide adenine dinucleotide phosphate <=> (R)-3-Hydroxy-3-methyl-2-oxopentanoate + proton + Nicotinamide adenine dinucleotide phosphate - reduced | cytoplasm | 1.1.1.86 | WP_005699209.1 or HMPREF1118_RS00150 or HMPREF1118_RS00150 or WP_005699209.1 | -
KARA2: ketol-acid reductoisomerase (2-Acetolactate) | (S)-2-Aceto-2-hydroxybutanoate + proton + Nicotinamide adenine dinucleotide phosphate - reduced <=> (R)-2,3-Dihydroxy-3-methylpentanoate + Nicotinamide adenine dinucleotide phosphate | cytoplasm | 1.1.1.86 | 1095745.3.1961.peg | -
DHAD2: Dihydroxy-acid dehydratase (2,3-dihydroxy-3-methylpentanoate) | (R)-2,3-Dihydroxy-3-methylpentanoate => 3-methyl-2-oxopentanoate + Water | cytoplasm | 4.2.1.9 | 1095745.3.1881.peg or 1095745.3.1882.peg | -
ACLS_a: pyruvatethiamin diphosphate acetaldehydetransferase | proton + Pyruvate + Thiamine diphosphate => Carbon dioxide + Hydroxy ethyl Thiamin diphosphate | cytoplasm | 2.2.1.6 | ((HMPREF1118_RS00525 or HMPREF1118_RS03240) and (HMPREF1118_RS00530 or HMPREF1118_RS03245 or ilvN)) or HMPREF1118_RS04525 or WP_005698568.1 or WP_005699189.1 | -
ACLS_b: 2-Acetolactate pyruvate-lyase (carboxylating) | (S)-2-Acetolactate + Thiamine diphosphate <=> Hydroxy ethyl Thiamin diphosphate + Pyruvate | cytoplasm | 2.2.1.6 | 1095745.3.1331_7.peg or 1095745.3.1332_6.peg or 1095745.3.1884_6.peg | -
ACLS: acetolactate synthase | proton + 2 Pyruvate => (S)-2-Acetolactate + Carbon dioxide | cytoplasm | 2.2.1.6 | WP_005699189.1 or WP_005698568.1 | -
ALACI: (S)-2-Acetolactate isomerase | (S)-2-Acetolactate <=> 2-Oxo-3-hydroxyisovalerate | cytoplasm | 5.4.99.3, 1.1.1.86 | 1095745.3.1961.peg | -
KARA3: ketol-acid reductoisomerase (2,3-dihydroxy-3-methylbutanoate) | (R)-2,3-Dihydroxy-3-methylbutanoate + Nicotinamide adenine dinucleotide phosphate <=> 2-Oxo-3-hydroxyisovalerate + proton + Nicotinamide adenine dinucleotide phosphate - reduced | cytoplasm | 1.1.1.86 | 1095745.3.1961.peg | -
KARA1: ketol-acid reductoisomerase (2,3-dihydroxy-3-methylbutanoate) | (R)-2,3-Dihydroxy-3-methylbutanoate + Nicotinamide adenine dinucleotide phosphate <=> (S)-2-Acetolactate + proton + Nicotinamide adenine dinucleotide phosphate - reduced | cytoplasm | 1.1.1.86 | 1095745.3.1961.peg | -
LPAMS: Lipoamide synthase | S-Acetyldihydrolipoamide + Thiamine diphosphate => Hydroxy ethyl Thiamin diphosphate + lipoamide | cytoplasm | 1.2.4.1 | HMPREF1118_RS04525 | -
IPMDr: 3-isopropylmalate dehydrogenase (EC 1.1.1.85) | 3-Carboxy-2-hydroxy-4-methylpentanoate + Nicotinamide adenine dinucleotide <=> 3-Carboxy-4-methyl-2-oxopentanoate + proton + Nicotinamide adenine dinucleotide - reduced | cytoplasm | 1.1.1.85 | 1095745.3.1432.peg | -
OMCDC: 2-Oxo-4-methyl-3-carboxypentanoate decarboxylation | 3-Carboxy-4-methyl-2-oxopentanoate + proton => 4-methyl-2-oxopentanoate + Carbon dioxide | cytoplasm | 1.1.1.85 | - | -
IPPMIa: 3-isopropylmalate dehydratase | 3-Carboxy-2-hydroxy-4-methylpentanoate <=> 2-Isopropylmaleate + Water | cytoplasm | 4.2.1.33 | 1095745.3.1430_16.peg or 1095745.3.1431_15.peg | -
IPPMIb: 2-isopropylmalate hydratase | 2-Isopropylmaleate + Water <=> 3-Carboxy-3-hydroxy-4-methylpentanoate | cytoplasm | 4.2.1.33 | 1095745.3.1430_16.peg or 1095745.3.1431_15.peg | -

Genes: WP_005699209.1, HMPREF1118_RS00150, 1095745.3.1433.peg, 1095745.3.1331_7.peg, 1095745.3.1332_6.peg, 1095745.3.1884_6.peg, WP_005699189.1, WP_005698568.1, HMPREF1118_RS00525, HMPREF1118_RS03240, HMPREF1118_RS00530, HMPREF1118_RS03245, ilvN, HMPREF1118_RS04525, 1095745.3.1961.peg, WP_005697936.1, HMPREF1118_RS06415, 1095745.3.1881.peg, 1095745.3.1882.peg, 1095745.3.1575_18.peg, 1095745.3.1432.peg, 1095745.3.1430_16.peg, 1095745.3.1431_15.peg